GCF_016458805.1 (allons42/eBiota): Cofactor and Prosthetic Group Biosynthesis
Organism: an organism or community that the file does not name
148 reactions and 141 genes.
The model file names no subsystems; reactions are grouped by the subsystem or pathway that their identifiers have in BiGG, VMH, KEGG or MetaCyc, so a group may be only a fragment of its pathway.

reaction | equation | compartment | EC | gene rule | PMID
ACPS1: Acyl-carrier protein synthase | Apoprotein + Coenzyme A → Acyl carrier protein + H+ + Adenosine 3',5'-bisphosphate | cytosol | 2.7.8.7 | WP_124830694.1 or WP_199568637.1 | -
ADCS: 4-amino-4-deoxychorismate synthase | Chorismate + L-Glutamine → 4-amino-4-deoxychorismate + L-Glutamate | cytosol | 2.6.1.85 | WP_124827069.1 or WP_124828594.1 | -
ADCL: 4-aminobenzoate synthase | 4-amino-4-deoxychorismate → 4-Aminobenzoate + H+ + Pyruvate | cytosol | 4.1.3.38 | WP_124827069.1 or WP_124828456.1 | -
DHPS2: Dihydropteroate synthase | 4-Aminobenzoate + 6-hydroxymethyl-dihydropterin pyrophosphate → Dihydropteroate + Diphosphate | cytosol | 2.5.1.15 | WP_175770589.1 | -
DHFS: Dihydrofolate synthase | ATP + Dihydropteroate + L-Glutamate → ADP + 7,8-Dihydrofolate + H+ + Phosphate | cytosol | 6.3.2.17 | WP_124826381.1 | -
DHFR: Dihydrofolate reductase | 7,8-Dihydrofolate + H+ + Nicotinamide adenine dinucleotide phosphate - reduced ⇌ Nicotinamide adenine dinucleotide phosphate + 5,6,7,8-Tetrahydrofolate | cytosol | 1.5.1.3 | WP_124829319.1 | -
DXPS: 1-deoxy-D-xylulose 5-phosphate synthase | Glyceraldehyde 3-phosphate + H+ + Pyruvate → CO2 + 1-deoxy-D-xylulose 5-phosphate | cytosol | 2.2.1.7 | WP_124826443.1 | -
DXPRIi: 1-deoxy-D-xylulose reductoisomerase | 1-deoxy-D-xylulose 5-phosphate + H+ + Nicotinamide adenine dinucleotide phosphate - reduced → 2-C-methyl-D-erythritol 4-phosphate + Nicotinamide adenine dinucleotide phosphate | cytosol | 1.1.1.267 | WP_124830139.1 | -
MEPCT: 2-C-methyl-D-erythritol 4-phosphate cytidylyltransferase | 2-C-methyl-D-erythritol 4-phosphate + CTP + H+ → 4-(cytidine 5'-diphospho)-2-C-methyl-D-erythritol + Diphosphate | cytosol | 2.7.7.60 | WP_124830091.1 | -
CDPMEK: 4-(cytidine 5'-diphospho)-2-C-methyl-D-erythritol kinase | 4-(cytidine 5'-diphospho)-2-C-methyl-D-erythritol + ATP → 2-phospho-4-(cytidine 5'-diphospho)-2-C-methyl-D-erythritol + ADP + H+ | cytosol | 2.7.1.148 | WP_124827890.1 | -
MECDPS: 2-C-methyl-D-erythritol 2,4-cyclodiphosphate synthase | 2-phospho-4-(cytidine 5'-diphospho)-2-C-methyl-D-erythritol → 2-C-methyl-D-erythritol 2,4-cyclodiphosphate + CMP | cytosol | 4.6.1.12 | WP_124830090.1 | -
MECDPDH2: 2C-methyl-D-erythritol 2,4 cyclodiphosphate dehydratase | 2-C-methyl-D-erythritol 2,4-cyclodiphosphate + Nicotinamide adenine dinucleotide - reduced → 1-hydroxy-2-methyl-2-(E)-butenyl 4-diphosphate + H2O + Nicotinamide adenine dinucleotide | cytosol | - | WP_124828560.1 or WP_175751709.1 | -
DMPPS: 1-hydroxy-2-methyl-2-(E)-butenyl 4-diphosphate reductase (dmpp) | H+ + 1-hydroxy-2-methyl-2-(E)-butenyl 4-diphosphate + Nicotinamide adenine dinucleotide - reduced → Dimethylallyl diphosphate + H2O + Nicotinamide adenine dinucleotide | cytosol | 1.17.1.2 | WP_096503780.1 or WP_124827542.1 | -
DMATT: Dimethylallyltranstransferase | Dimethylallyl diphosphate + Isopentenyl diphosphate → Geranyl diphosphate + Diphosphate | cytosol | 2.5.1.1 | WP_124826444.1 | -
GRTT: Geranyltranstransferase | Geranyl diphosphate + Isopentenyl diphosphate → Farnesyl diphosphate + Diphosphate | cytosol | 2.5.1.10 | WP_124826444.1 or WP_175750593.1 | -
HEMEOS: Heme O synthase | Farnesyl diphosphate + H2O + Protoheme → Heme O + Diphosphate | cytosol | 2.5.1.- | WP_124827860.1 | -
OCTDPS: Octaprenyl pyrophosphate synthase | Farnesyl diphosphate + 5 Isopentenyl diphosphate → All-trans-Octaprenyl diphosphate + 5 Diphosphate | cytosol | 2.5.1.90 | WP_124827214.1 | -
DHNAOT: 1,4-dihydroxy-2-naphthoate octaprenyltransferase | 1,4-Dihydroxy-2-naphthoate + All-trans-Octaprenyl diphosphate → 2-Demethylmenaquinone 8 + CO2 + H+ + Diphosphate | cytosol | - | - | -
AMMQT8_2: S-adenosylmethione:2-demethylmenaquinone methyltransferase | 2-Demethylmenaquinone 8 + S-Adenosyl-L-methionine → S-Adenosyl-L-homocysteine + H+ + Menaquinone 8 | cytosol | - | WP_124827178.1 or WP_124829011.1 | -
ASPO4: L-aspartate oxidase | L-Aspartate + Menaquinone 8 → H+ + Iminoaspartate + Menaquinol 8 | cytosol | - | WP_124827347.1 | -
QULNS: Quinolinate synthase | Dihydroxyacetone phosphate + Iminoaspartate → 2 H2O + Phosphate + Quinolinate | cytosol | 2.5.1.72 | WP_096502508.1 | -
NNDPR: Nicotinate-nucleotide diphosphorylase (carboxylating) | 2 H+ + 5-Phospho-alpha-D-ribose 1-diphosphate + Quinolinate → CO2 + Nicotinate D-ribonucleotide + Diphosphate | cytosol | 2.4.2.19 | WP_124827349.1 | -
HBZOPT: Hydroxybenzoate octaprenyltransferase | 4-Hydroxybenzoate + All-trans-Octaprenyl diphosphate → 3-Octaprenyl-4-hydroxybenzoate + Diphosphate | cytosol | 2.5.1.39 | WP_124827093.1 | -
OPHBDC: Octaprenyl-hydroxybenzoate decarboxylase | 3-Octaprenyl-4-hydroxybenzoate + H+ → 2-Octaprenylphenol + CO2 | cytosol | 4.1.1.98 | WP_098549496.1 or WP_124826973.1 or WP_124826974.1 or WP_124828615.1 or (WP_098549496.1 and WP_124826973.1) or (WP_098549496.1 and WP_124828615.1) | -
OPHHX: 2-Octaprenylphenol hydroxylase | 2-Octaprenylphenol + 0.5 O2 → 2-Octaprenyl-6-hydroxyphenol | cytosol | - | WP_124829005.1 | -
UDCPDPS: Undecaprenyl diphosphate synthase | Farnesyl diphosphate + 8 Isopentenyl diphosphate → 8 Diphosphate + Undecaprenyl diphosphate | cytosol | 2.5.1, 2.5.1.31, 2.5.1. | WP_124830141.1 | -
IPDPS: 1-hydroxy-2-methyl-2-(E)-butenyl 4-diphosphate reductase (ipdp) | H+ + 1-hydroxy-2-methyl-2-(E)-butenyl 4-diphosphate + Nicotinamide adenine dinucleotide - reduced → H2O + Isopentenyl diphosphate + Nicotinamide adenine dinucleotide | cytosol | 1.17.1.2 | WP_096503780.1 or WP_124827542.1 | -
PDX5PS: Pyridoxine 5'-phosphate synthase | 1-deoxy-D-xylulose 5-phosphate + Nicotinamide adenine dinucleotide + O-Phospho-4-hydroxy-L-threonine → CO2 + H+ + 2 H2O + Nicotinamide adenine dinucleotide - reduced + Pyridoxine 5'-phosphate + Phosphate | cytosol | - | WP_124829747.1 or (WP_124828976.1 and WP_124829254.1) | -
PDX5POi: Pyridoxine 5'-phosphate oxidase | O2 + Pyridoxine 5'-phosphate → Hydrogen peroxide + Pyridoxal 5'-phosphate | cytosol | 1.4.3.5 | WP_124827436.1 or WP_124828438.1 | -
ALATA_D2: D-alanine transaminase | D-Alanine + Pyridoxal 5'-phosphate → Pyridoxamine 5'-phosphate + Pyruvate | cytosol | - | WP_124826667.1 or WP_199568622.1 or WP_199569016.1 or (WP_124826667.1 and WP_199568622.1) | -
PYAM5PO: Pyridoxamine 5'-phosphate oxidase | H2O + O2 + Pyridoxamine 5'-phosphate → Hydrogen peroxide + Ammonium + Pyridoxal 5'-phosphate | cytosol | 1.4.3.5 | WP_124827436.1 or WP_124828438.1 | -
ALATA_L2: Alanine transaminase | L-Alanine + Pyridoxal 5'-phosphate → Pyridoxamine 5'-phosphate + Pyruvate | cytosol | - | WP_124826667.1 or WP_199568622.1 or WP_199569016.1 or (WP_124826667.1 and WP_199568622.1) | -
PYDXPP: Pyridoxal 5-phosphate phosphatase | H2O + Pyridoxal 5'-phosphate → Phosphate + Pyridoxal | cytosol | 3.1.3.74 | WP_124828797.1 or WP_124829128.1 | -
PYDXK: Pyridoxal kinase | ATP + Pyridoxal → ADP + H+ + Pyridoxal 5'-phosphate | cytosol | 2.7.1.35 | WP_124829128.1 | -
PDXPP: Pyridoxine 5-phosphate phosphatase | H2O + Pyridoxine 5'-phosphate → Phosphate + Pyridoxine | cytosol | 3.1.3.74 | WP_124829128.1 | -
PYDXNK: Pyridoxine kinase | ATP + Pyridoxine → ADP + H+ + Pyridoxine 5'-phosphate | cytosol | 2.7.1.35 | WP_124829128.1 | -
THZPSN: Thiazole phosphate synthesis | ATP + L-Cysteine + 1-deoxy-D-xylulose 5-phosphate + L-Tyrosine → 4-Methyl-5-(2-phosphoethyl)-thiazole + L-Alanine + AMP + CO2 + H+ + H2O + Diphosphate + 4-Hydroxy-benzyl alcohol | cytosol | - | WP_096507240.1 or WP_096507415.1 or WP_124827172.1 or WP_175770168.1 or (WP_096507240.1 and WP_096507415.1) | -
TMPPP: Thiamine-phosphate diphosphorylase | 2-Methyl-4-amino-5-hydroxymethylpyrimidine diphosphate + 4-Methyl-5-(2-phosphoethyl)-thiazole + H+ → Diphosphate + Thiamin monophosphate | cytosol | 2.5.1.3 | WP_199568565.1 | -
TMPK: Thiamine-phosphate kinase | ATP + Thiamin monophosphate → ADP + Thiamine diphosphate | cytosol | 2.7.4.16 | WP_124827172.1 | -
TDP: Thiamin pyrophosphatase | H2O + Thiamine diphosphate → H+ + Phosphate + Thiamin monophosphate | cytosol | 3.6.1.15 | WP_124827113.1 | -
THZPSN3: Thiazole phosphate synthesis | ATP + Dehydroglycine + 1-deoxy-D-xylulose 5-phosphate + H+ + IscS with bound sulfur + Nicotinamide adenine dinucleotide phosphate - reduced → 4-Methyl-5-(2-phosphoethyl)-thiazole + AMP + CO2 + 2 H2O + IscS sulfur acceptor protein + Nicotinamide adenine dinucleotide phosphate + Diphosphate | cytosol | - | WP_096507240.1 or (WP_096507240.1 and WP_096507415.1) or (WP_096507415.1 and WP_124826470.1) | -
ICYSDS: ISC Cysteine desulfuration | L-Cysteine + IscS sulfur acceptor protein → L-Alanine + IscS with bound sulfur | cytosol | - | WP_096507240.1 | -
I2FE2SR: ISC [2Fe-2S] regeneration | [2Fe-1S] desulfurated iron-sulfur cluster + IscS with bound sulfur + IscU scaffold protein → 4 H+ + IscS sulfur acceptor protein + IscU with bound [2Fe-2S] cluster | cytosol | - | WP_009691729.1 and WP_096507240.1 | -
I2FE2SS2: ISC [2Fe-2S] Synthesis II | Flavin adenine dinucleotide reduced + 2 Fe2+ + 2 IscS with bound sulfur + IscU with bound [2Fe-2S] cluster → Flavin adenine dinucleotide oxidized + 6 H+ + 2 IscS sulfur acceptor protein + IscU with two bound [2Fe-2S] clusters | cytosol | - | WP_009691729.1 and WP_096507240.1 and WP_124828693.1 | -
I4FE4SR: ISC [4Fe-4S] Reduction | Flavin adenine dinucleotide reduced + 2 H+ + IscU with two bound [2Fe-2S] clusters → Flavin adenine dinucleotide oxidized + IscU with bound [4Fe-4S] cluster | cytosol | - | WP_009691729.1 | -
I4FE4ST: ISC [4Fe-4S] Transfer | 4 H+ + IscU with bound [4Fe-4S] cluster → [4Fe-4S] iron-sulfur cluster + IscU scaffold protein | cytosol | - | WP_009691729.1 and WP_011885413.1 | -
LIPOS: Lipoate synthase | [4Fe-4S] iron-sulfur cluster + 2 S-Adenosyl-L-methionine + H+ + Nicotinamide adenine dinucleotide + Octanoate (protein bound) → [2Fe-2S] iron-sulfur cluster + 2 5'-Deoxyadenosine + 2 Fe2+ + Lipoate (protein bound) + 2 L-Methionine + Nicotinamide adenine dinucleotide - reduced | cytosol | - | WP_124827823.1 | -
BTS5: Biotin synthase | [2Fe-2S] iron-sulfur cluster + S-Adenosyl-L-methionine + Dethiobiotin → [2Fe-1S] desulfurated iron-sulfur cluster + Biotin + 5'-Deoxyadenosine + H+ + L-Methionine | cytosol | - | WP_124827778.1 | -
S2FE2SR: SUF [2Fe-2S] regeneration | [2Fe-1S] desulfurated iron-sulfur cluster + ATP + H2O + SufBCD scaffold complex + SufSE with bound sulfur → ADP + 5 H+ + Phosphate + SufBCD with bound [2Fe-2S] cluster + SufSE sulfur acceptor complex | cytosol | - | WP_175752341.1 | -
S2FE2ST: SUF [2Fe-2S] Transfer | 4 H+ + SufBCD with bound [2Fe-2S] cluster → [2Fe-2S] iron-sulfur cluster + SufBCD scaffold complex | cytosol | - | - | -
SCYSDS: SUF Cysteine desulfuration | L-Cysteine + SufSE sulfur acceptor complex → L-Alanine + SufSE with bound sulfur | cytosol | - | WP_175752341.1 | -
BTS3r: Biotin synthase | Dethiobiotin + 2 Sulfur ⇌ Biotin + Hydrogen sulfide | cytosol | 2.8.1.6 | - | -
5DOAN: 5'-deoxyadenosine nuclosidase | 5'-Deoxyadenosine + H2O → 5'-deoxyribose + Adenine | cytosol | - | WP_175751166.1 | -
FCLT: Ferrochelatase | Fe2+ + Protoporphyrin → 2 H+ + Protoheme | cytosol | 4.99.1.1 | WP_124827074.1 | -
SHCHF: Sirohydrochlorin ferrochelatase | Fe2+ + Sirohydrochlorin → 3 H+ + Siroheme | cytosol | 4.99.1.4 | WP_124827299.1 | -
I2FE2ST: ISC [2Fe-2S] Transfer | 4 H+ + IscU with bound [2Fe-2S] cluster → [2Fe-2S] iron-sulfur cluster + IscU scaffold protein | cytosol | - | WP_009691729.1 and WP_011885413.1 | -
MOADSUx: MoaD sulfuration (nadh, assumed) | IscS with bound sulfur + MoaD Protein with bound AMP + Nicotinamide adenine dinucleotide - reduced → AMP + IscS sulfur acceptor protein + MoaD Protein with thiocarboxylate + Nicotinamide adenine dinucleotide | cytosol | - | WP_006758354.1 and WP_096507240.1 | -
MPTS: Molybdopterin synthase | Cyclic pyranopterin monophosphate + Cu2+ + 2 MoaD Protein with thiocarboxylate → 5 H+ + 2 MoaD Protein with carboxylate + Molybdopterin | cytosol | - | WP_006758354.1 and WP_175751235.1 | -
MPTSS: Molybdopterin synthase sulfurylase | ATP + H+ + MoaD Protein with carboxylate → MoaD Protein with bound AMP + Diphosphate | cytosol | - | WP_096507415.1 or WP_124827434.1 | -
MPTAT: Molybdopterin adenylyltransferase | ATP + H+ + Molybdopterin → Adenylated molybdopterin + Diphosphate | cytosol | 2.7.7.75 | WP_175761261.1 | -
BMOCOS: Bis-molybdenum cofactor synthase | Molybdenum cofactor + Adenylated molybdopterin → AMP + Bis-molybdenum cofactor + Cu2+ | cytosol | - | WP_199568636.1 | -
BMOGDS1: Bis-molybdopterin guanine dinucleotide synthase (single GDP) | Bis-molybdenum cofactor + GTP + H+ → Bis-molybdopterin mono-guanine dinucleotide + Diphosphate | cytosol | - | WP_124829298.1 | -
BMOGDS2: Bis-molybdopterin guanine dinucleotide synthase | Bis-molybdopterin mono-guanine dinucleotide + GTP + H+ → Bis-molybdopterin guanine dinucleotide + Diphosphate | cytosol | - | WP_124829298.1 | -
MOCOS: Molybdenum cofactor synthase | 2 H+ + Molybdate + Adenylated molybdopterin → AMP + Cu2+ + H2O + Molybdenum cofactor | cytosol | - | WP_199568636.1 | -
GLUCYS: Gamma-glutamylcysteine synthetase | ATP + L-Cysteine + L-Glutamate → ADP + Gamma-L-Glutamyl-L-cysteine + H+ + Phosphate | cytosol | 6.3.2.2 | WP_175751057.1 | -
GTHS: Glutathione synthetase | ATP + Gamma-L-Glutamyl-L-cysteine + Glycine → ADP + Reduced glutathione + H+ + Phosphate | cytosol | 6.3.2.3 | WP_124827842.1 | -
FALGTHLs: Formaldehyde glutathione ligase (spontaneous) | Formaldehyde + Reduced glutathione ⇌ Hydroxymethylglutathione | cytosol | 4.4.1.22 | none (spontaneous) | -
FALDH2: Formaldehyde dehydrogenase | Hydroxymethylglutathione + Nicotinamide adenine dinucleotide ⇌ S-Formylglutathione + H+ + Nicotinamide adenine dinucleotide - reduced | cytosol | 1.1.1, 1.1.1.284 | - | -
SFGTHi: S-Formylglutathione hydralase | S-Formylglutathione + H2O → Formate + Reduced glutathione + H+ | cytosol | 3.1.2.12 | WP_124827491.1 or WP_175750824.1 | -
GTHOr: Glutathione oxidoreductase | Oxidized glutathione + H+ + Nicotinamide adenine dinucleotide phosphate - reduced ⇌ 2 Reduced glutathione + Nicotinamide adenine dinucleotide phosphate | cytosol | 1.8.1.7 | WP_175761491.1 | -
GLUTRS: Glutamyl-tRNA synthetase | ATP + L-Glutamate + TRNA (Glu) → AMP + L-Glutamyl-tRNA(Glu) + Diphosphate | cytosol | 6.1.1.24 | WP_124829341.1 | -
GLUTRR: Glutamyl-tRNA reductase | L-Glutamyl-tRNA(Glu) + H+ + Nicotinamide adenine dinucleotide phosphate - reduced → L-Glutamate 1-semialdehyde + Nicotinamide adenine dinucleotide phosphate + TRNA (Glu) | cytosol | 1.2.1.70 | WP_124828612.1 | -
G1SAT: Glutamate-1-semialdehyde aminotransferase | L-Glutamate 1-semialdehyde ⇌ 5-Amino-4-oxopentanoate | cytosol | 5.4.3.8 | WP_124828001.1 | -
PPBNGS: Porphobilinogen synthase | 2 5-Amino-4-oxopentanoate → H+ + 2 H2O + Porphobilinogen | cytosol | 4.2.1.24 | WP_124828701.1 | -
HMBS: Hydroxymethylbilane synthase | H2O + 4 Porphobilinogen → Hydroxymethylbilane + 4 Ammonium | cytosol | 4.3.1.8 | WP_199568501.1 | -
UPP3S: Uroporphyrinogen-III synthase | Hydroxymethylbilane → H2O + Uroporphyrinogen III | cytosol | 4.2.1.75 | WP_124827261.1 | -
UPP3MT: Uroporphyrinogen methyltransferase | 2 S-Adenosyl-L-methionine + Uroporphyrinogen III → 2 S-Adenosyl-L-homocysteine + Dihydrosirohydrochlorin + H+ | cytosol | 2.1.1.107 | WP_124825315.1 or WP_124827299.1 | -
SHCHD2: Sirohydrochlorin dehydrogenase (NAD) | Dihydrosirohydrochlorin + Nicotinamide adenine dinucleotide → H+ + Nicotinamide adenine dinucleotide - reduced + Sirohydrochlorin | cytosol | 1.3.1.76 | WP_124827299.1 | -
UPPDC1: Uroporphyrinogen decarboxylase (uroporphyrinogen III) | 4 H+ + Uroporphyrinogen III → 4 CO2 + Coproporphyrinogen III | cytosol | 4.1.1.37 | WP_175751717.1 | -
CPPPGO: Coproporphyrinogen oxidase (O2 required) | Coproporphyrinogen III + 2 H+ + O2 → 2 CO2 + 2 H2O + Protoporphyrinogen IX | cytosol | 1.3.3.3 | WP_124827603.1 | -
PPPGO: Protoporphyrinogen oxidase (aerobic) | 1.5 O2 + Protoporphyrinogen IX → 3 H2O + Protoporphyrin | cytosol | 1.3.3.4 | WP_098549765.1 or WP_124828614.1 | -
CPPPGO2: Oxygen Independent coproporphyrinogen-III oxidase | 2 S-Adenosyl-L-methionine + Coproporphyrinogen III → 2 CO2 + 2 5'-Deoxyadenosine + 2 L-Methionine + Protoporphyrinogen IX | cytosol | 1.3.99.22 | WP_124827973.1 or WP_175751256.1 | -
OHPBAT: O-Phospho-4-hydroxy-L-threonine:2-oxoglutarate aminotransferase | L-Glutamate + 2-Oxo-3-hydroxy-4-phosphobutanoate ⇌ 2-Oxoglutarate + O-Phospho-4-hydroxy-L-threonine | cytosol | 2.6.1.52 | WP_124827932.1 | -
AMMQLT8: S-adenosylmethione:2-demthylmenaquinole methyltransferase (menaquinone 8) | 2-Demethylmenaquinol 8 + S-Adenosyl-L-methionine → S-Adenosyl-L-homocysteine + H+ + Menaquinol 8 | cytosol | 2.1.1.163 | WP_124829011.1 | -
AMPMS2: 4-amino-2-methyl-5-phosphomethylpyrimidine synthetase | 5-amino-1-(5-phospho-D-ribosyl)imidazole + H2O + Nicotinamide adenine dinucleotide → 4-Amino-2-methyl-5-phosphomethylpyrimidine + 2 Formate + 3 H+ + Nicotinamide adenine dinucleotide - reduced | cytosol | - | WP_124829641.1 | -
PMPK: Phosphomethylpyrimidine kinase | 4-Amino-2-methyl-5-phosphomethylpyrimidine + ATP → 2-Methyl-4-amino-5-hydroxymethylpyrimidine diphosphate + ADP | cytosol | 2.7.4.7 | WP_124830212.1 or WP_124830635.1 | -
2MAHMP: 2-Methyl-4-amino-5-hydroxymethylpyrimidine diphosphatase | 2-Methyl-4-amino-5-hydroxymethylpyrimidine diphosphate + H2O → 4-Amino-2-methyl-5-phosphomethylpyrimidine + H+ + Phosphate | cytosol | - | WP_124827113.1 | -
ASP1DC: Aspartate 1-decarboxylase | L-Aspartate + H+ → Beta-Alanine + CO2 | cytosol | 4.1.1.15 | WP_096502215.1 or WP_124829687.1 | -
PANTS: Pantothenate synthase | Beta-Alanine + ATP + (R)-Pantoate → AMP + H+ + (R)-Pantothenate + Diphosphate | cytosol | 6.3.2.1 | WP_124827277.1 | -
PNTK: Pantothenate kinase | ATP + (R)-Pantothenate → D-4'-Phosphopantothenate + ADP + H+ | cytosol | 2.7.1.33 | WP_124827805.1 | -
PPNCL2: Phosphopantothenate-cysteine ligase | D-4'-Phosphopantothenate + CTP + L-Cysteine → N-((R)-4-Phosphopantothenoyl)-L-cysteine + CMP + H+ + Diphosphate | cytosol | 6.3.2.5 | WP_124827359.1 | -
PPCDC: Phosphopantothenoylcysteine decarboxylase | N-((R)-4-Phosphopantothenoyl)-L-cysteine + H+ → CO2 + Pantetheine 4'-phosphate | cytosol | 4.1.1.36 | WP_124827359.1 | -
PTPATi: Pantetheine-phosphate adenylyltransferase | ATP + H+ + Pantetheine 4'-phosphate → Dephospho-CoA + Diphosphate | cytosol | 2.7.7.3 | WP_124827886.1 | -
DPCOAK: Dephospho-CoA kinase | ATP + Dephospho-CoA → ADP + Coenzyme A + H+ | cytosol | 2.7.1.24 | WP_124827219.1 | -
ASPO3: L-aspartate oxidase | L-Aspartate + Ubiquinone-8 → H+ + Iminoaspartate + Ubiquinol-8 | cytosol | - | WP_124827347.1 | -
ASPO5: L-aspartate oxidase | L-Aspartate + Fumarate → H+ + Iminoaspartate + Succinate | cytosol | 1.5.99 | WP_124827347.1 | -
ASPO6: L-aspartate oxidase | L-Aspartate + O2 → H+ + Hydrogen peroxide + Iminoaspartate | cytosol | 1.4.3.16 | WP_124827347.1 | -
BTS2: Biotin synthase (ala-L producing) | L-Cysteine + Dethiobiotin → L-Alanine + Biotin + 2 H+ | cytosol | - | WP_124827778.1 | -
BTS4: Biotin synthase | S-Adenosyl-L-methionine + Dethiobiotin + Sulfur → Biotin + 5'-Deoxyadenosine + H+ + L-Methionine | cytosol | 2.8.1.6 | WP_124827778.1 | -
CHRPL: Chorismate pyruvate lyase | Chorismate → 4-Hydroxybenzoate + Pyruvate | cytosol | 4.1.3.40 | WP_124827727.1 | -
CPMPS: Cyclic pyranopterin monophosphate synthase | GTP + H2O → Cyclic pyranopterin monophosphate + Diphosphate | cytosol | 4.1.99.18 | WP_124827538.1 or (WP_124827538.1 and WP_175761268.1) | -
DB4PS: 3,4-Dihydroxy-2-butanone-4-phosphate synthase | D-Ribulose 5-phosphate → 3,4-dihydroxy-2-butanone 4-phosphate + Formate + H+ | cytosol | 4.1.99.12 | WP_096501226.1 or WP_096507126.1 or WP_124826002.1 | -
RBFSa: Riboflavin synthase | 4-(1-D-Ribitylamino)-5-aminouracil + 3,4-dihydroxy-2-butanone 4-phosphate → 6,7-Dimethyl-8-(1-D-ribityl)lumazine + 2 H2O + Phosphate | cytosol | 2.5.1.78 | WP_040143614.1 | -
RBFSb: Riboflavin synthase | 2 6,7-Dimethyl-8-(1-D-ribityl)lumazine → 4-(1-D-Ribitylamino)-5-aminouracil + Riboflavin | cytosol | 2.5.1.9 | WP_040143614.1 or WP_175858454.1 | -
FLVRx: Flavin reductase (NAD) | H+ + Nicotinamide adenine dinucleotide - reduced + Riboflavin → Nicotinamide adenine dinucleotide + Reduced riboflavin | cytosol | 1.5.1.41 | - | -
RBFK: Riboflavin kinase | ATP + Riboflavin → ADP + FMN + H+ | cytosol | 2.7.1.26 | WP_124827267.1 or WP_124827354.1 | -
FMNAT: FMN adenylyltransferase | ATP + FMN + H+ → Flavin adenine dinucleotide oxidized + Diphosphate | cytosol | 2.7.7.2 | WP_124827354.1 | -
FMNRx: FMN reductase | FMN + H+ + Nicotinamide adenine dinucleotide - reduced → Reduced FMN + Nicotinamide adenine dinucleotide | cytosol | 1.5.1.42 | WP_124826923.1 | -
DHBSH_1: 2 3 dihydroxybenzoylserine hydrolase | 2,3-dihydroxybenzoylserine + H2O → 2,3-Dihydroxybenzoate + H+ + L-Serine | cytosol | - | - | -
DHBSr: 2,3-dihydroxybenzoate adenylate synthase | 2,3-Dihydroxybenzoate + ATP → (2,3-Dihydroxybenzoyl)adenylate + Diphosphate | cytosol | 2.7.7.58 | - | -
ENTCS_1: Enterochelin synthase | 3 (2,3-Dihydroxybenzoyl)adenylate + 3 L-seryl-AMP → 6 AMP + Enterochelin + 6 H+ | cytosol | - | - | -
SERASr: (L-seryl)adenylate synthase | ATP + H+ + L-Serine ⇌ Diphosphate + L-seryl-AMP | cytosol | - | WP_199568430.1 | -
DHNCOAS: 1,4-dihydroxy-2-napthoyl-CoA synthase | H+ + O-Succinylbenzoyl-CoA → 1,4-dihydroxy-2-napthoyl-CoA + H2O | cytosol | - | WP_098554445.1 | -
DHNCOAT: 1,4-dihydroxy-2-napthoyl-CoA thioesterase | 1,4-dihydroxy-2-napthoyl-CoA + H2O → Coenzyme A + 1,4-Dihydroxy-2-naphthoate + H+ | cytosol | - | WP_124830855.1 | -
E4PD: Erythrose 4-phosphate dehydrogenase | D-Erythrose 4-phosphate + H2O + Nicotinamide adenine dinucleotide ⇌ 4-Phospho-D-erythronate + 2 H+ + Nicotinamide adenine dinucleotide - reduced | cytosol | 1.2.1.72 | - | -
PERD: Erythronate 4-phosphate (4per) dehydrogenase | 4-Phospho-D-erythronate + Nicotinamide adenine dinucleotide ⇌ H+ + Nicotinamide adenine dinucleotide - reduced + 2-Oxo-3-hydroxy-4-phosphobutanoate | cytosol | 1.1.1.290 | WP_124825346.1 | -
FADRx: FAD reductase | Flavin adenine dinucleotide oxidized + H+ + Nicotinamide adenine dinucleotide - reduced → Flavin adenine dinucleotide reduced + Nicotinamide adenine dinucleotide | cytosol | 1.5.1.45 | WP_124829884.1 | -
GDPDPK: GDP diphosphokinase | ATP + GDP → AMP + H+ + Guanosine 3',5'-bis(diphosphate) | cytosol | 2.7.6.5 | WP_175751469.1 or WP_199568712.1 | -
PPGPPDP: Guanosine-3',5'-bis(diphosphate) 3'-diphosphatase | H2O + Guanosine 3',5'-bis(diphosphate) → GDP + Diphosphate | cytosol | 3.1.7.2 | WP_175751469.1 | -
GTHRDHpp: Glutathione hydralase (periplasmic) | Reduced glutathione + H2O → Cys-Gly + L-Glutamate | periplasm | 3.4.19, 3.4.19.13 | WP_199568863.1 | -
GTPCI: GTP cyclohydrolase I | GTP + H2O → 2-Amino-4-hydroxy-6-(erythro-1,2,3-trihydroxypropyl)dihydropteridine triphosphate + Formate + H+ | cytosol | 3.5.4.16 | WP_124826442.1 or WP_124830392.1 | -
DNTPPA: Dihydroneopterin triphosphate pyrophosphatase | 2-Amino-4-hydroxy-6-(erythro-1,2,3-trihydroxypropyl)dihydropteridine triphosphate + H2O → Dihydroneopterin monophosphate + H+ + Diphosphate | cytosol | 3.6.1.67 | WP_096506196.1 or WP_124827222.1 or WP_124828706.1 or WP_124828998.1 or WP_175750505.1 or WP_199568556.1 | -
DNMPPA: Dihydroneopterin monophosphate dephosphorylase | Dihydroneopterin monophosphate + H2O → Dihydroneopterin + Phosphate | cytosol | 3.6.1.- | WP_096506196.1 or WP_124828706.1 or WP_175750505.1 or WP_199568556.1 | -
DHNPA2r: Dihydroneopterin aldolase reversible | Dihydroneopterin ⇌ 6-hydroxymethyl dihydropterin + Glycolaldehyde | cytosol | 4.1.2.25 | WP_096508897.1 | -
HPPK2: 6-hydroxymethyl-dihydropterin pyrophosphokinase | 6-hydroxymethyl dihydropterin + ATP → 6-hydroxymethyl-dihydropterin pyrophosphate + AMP + H+ | cytosol | 2.7.6.3 | WP_098549683.1 | -
GTPCII2: GTP cyclohydrolase II (25drapp) | GTP + 3 H2O → 2,5-Diamino-6-(ribosylamino)-4-(3H)-pyrimidinone 5'-phosphate + Formate + 2 H+ + Diphosphate | cytosol | 3.5.4.25 | WP_096501226.1 or WP_124826002.1 | -
DHPPDA2: Diaminohydroxyphosphoribosylaminopryrimidine deaminase (25drapp) | 2,5-Diamino-6-(ribosylamino)-4-(3H)-pyrimidinone 5'-phosphate + H+ + H2O → 5-Amino-6-(5'-phosphoribosylamino)uracil + Ammonium | cytosol | 3.5.4.26 | WP_199568630.1 | -
APRAUR: 5-amino-6-(5-phosphoribosylamino)uracil reductase | 5-Amino-6-(5'-phosphoribosylamino)uracil + H+ + Nicotinamide adenine dinucleotide phosphate - reduced → 5-Amino-6-(5'-phosphoribitylamino)uracil + Nicotinamide adenine dinucleotide phosphate | cytosol | 1.1.1.193 | WP_199568630.1 | -
PMDPHT: Pyrimidine phosphatase | 5-Amino-6-(5'-phosphoribitylamino)uracil + H2O → 4-(1-D-Ribitylamino)-5-aminouracil + Phosphate | cytosol | 3.1.3.- | WP_124827787.1 | -
GTPDPK: GTP diphosphokinase | ATP + GTP → AMP + Guanosine 3'-diphosphate 5'-triphosphate + H+ | cytosol | 2.7.6.5 | WP_199568712.1 | -
GDPTPDP: Guanosine 3'-diphosphate 5'-triphosphate 3'-diphosphatase | Guanosine 3'-diphosphate 5'-triphosphate + H2O → GTP + Diphosphate | cytosol | 3.1.7.2 | WP_175751469.1 | -
GTPDPDP: Guanosine-5'-triphosphate,3'-diphosphate diphosphatase | Guanosine 3'-diphosphate 5'-triphosphate + H2O → H+ + Phosphate + Guanosine 3',5'-bis(diphosphate) | cytosol | 3.6.1.40 | WP_124829562.1 | -
HMPK1: Hydroxymethylpyrimidine kinase (ATP) | 4-Amino-5-hydroxymethyl-2-methylpyrimidine + ATP → 4-Amino-2-methyl-5-phosphomethylpyrimidine + ADP + H+ | cytosol | 2.7.1.49 | WP_124829128.1 or WP_124830212.1 or WP_124830635.1 | -
LIPOCT: Lipoyl(octanoyl) transferase | H+ + Octanoyl-ACP (n-C8:0ACP) → Acyl carrier protein + Octanoate (protein bound) | cytosol | - | WP_175750980.1 | -
MOHMT: 3-methyl-2-oxobutanoate hydroxymethyltransferase | 3-Methyl-2-oxobutanoate + H2O + 5,10-Methylenetetrahydrofolate → 2-Dehydropantoate + 5,6,7,8-Tetrahydrofolate | cytosol | 2.1.2.11 | WP_124830326.1 or WP_175750733.1 | -
DPR: 2-dehydropantoate 2-reductase | 2-Dehydropantoate + H+ + Nicotinamide adenine dinucleotide phosphate - reduced → Nicotinamide adenine dinucleotide phosphate + (R)-Pantoate | cytosol | 1.1.1.169 | WP_124827454.1 | -
NADDP: NAD diphosphatase | H2O + Nicotinamide adenine dinucleotide → AMP + 2 H+ + NMN | cytosol | 3.6.1.9 | WP_098556944.1 or WP_124830620.1 | -
NMNAT: Nicotinamide-nucleotide adenylyltransferase | ATP + H+ + NMN → Nicotinamide adenine dinucleotide + Diphosphate | cytosol | 2.7.7.18 | WP_124830076.1 or WP_175770403.1 | -
NADK: NAD kinase | ATP + Nicotinamide adenine dinucleotide → ADP + H+ + Nicotinamide adenine dinucleotide phosphate | cytosol | 2.7.1.23 | WP_124827076.1 | -
NADN: NAD nucleosidase | H2O + Nicotinamide adenine dinucleotide → ADPribose + H+ + Nicotinamide | cytosol | 3.5.1.- | - | -
NNAM: Nicotinamidase | H2O + Nicotinamide → Nicotinate + Ammonium | cytosol | 3.5.1.19 | WP_124828270.1 or WP_124828446.1 | -
NAMNPP: Nicotinic acid mononucleotide pyrophosphorylase | ATP + H2O + Nicotinate + 5-Phospho-alpha-D-ribose 1-diphosphate → ADP + Nicotinate D-ribonucleotide + Phosphate + Diphosphate | cytosol | 6.3.4.21 | WP_124829305.1 | -
NADS1: NAD synthase (nh3) | ATP + Deamino-NAD+ + Ammonium → AMP + H+ + Nicotinamide adenine dinucleotide + Diphosphate | cytosol | 6.3.1.5 | WP_124827254.1 or WP_124829538.1 | -
NPHS: Naphthoate synthase | O-Succinylbenzoyl-CoA → Coenzyme A + 1,4-Dihydroxy-2-naphthoate | cytosol | 4.1.3.36 | WP_098554445.1 | -
PYDAMK: Pyridoxamine kinase | ATP + Pyridoxamine → ADP + H+ + Pyridoxamine 5'-phosphate | cytosol | 2.7.1.35 | WP_124829128.1 | -
RNMK: Ribosylnicotinamide kinase | ATP + N Ribosylnicotinamide C11H15N2O5 → ADP + H+ + NMN | cytosol | 2.7.1.22 | WP_124828452.1 | -
TMK: Thiamine kinase | ATP + Thiamin → ADP + H+ + Thiamin monophosphate | cytosol | 2.7.1.89 | - | -
TYRL: Tyrosine lyase | S-Adenosyl-L-methionine + Nicotinamide adenine dinucleotide phosphate - reduced + L-Tyrosine → P-Cresol + 5'-Deoxyadenosine + Dehydroglycine + H+ + L-Methionine + Nicotinamide adenine dinucleotide phosphate | cytosol | 4.1.99.19 | WP_175770168.1 | -

Genes: WP_124827113.1, WP_175751166.1, WP_124830694.1, WP_199568637.1, WP_124827069.1, WP_124828456.1, WP_124828594.1, WP_124826667.1, WP_199568622.1, WP_199569016.1, WP_124829011.1, WP_124827178.1, WP_124829641.1, WP_199568630.1, WP_096502215.1, WP_124829687.1, WP_124827347.1, WP_199568636.1, WP_124829298.1, WP_124827778.1, WP_124827890.1, WP_124827727.1, WP_124827538.1, WP_175761268.1, WP_124827603.1, WP_124827973.1, WP_175751256.1, WP_096501226.1, WP_096507126.1, WP_124826002.1, WP_124829319.1, WP_124826381.1, WP_098554445.1, WP_124830855.1, WP_096508897.1, WP_175770589.1, WP_124826444.1, WP_096503780.1, WP_124827542.1, WP_096506196.1, WP_124828706.1, WP_175750505.1, WP_199568556.1, WP_124827222.1, WP_124828998.1, WP_124827219.1, WP_124827454.1, WP_124830139.1, WP_124826443.1, WP_124829884.1, WP_124827074.1, WP_124827354.1, WP_124826923.1, WP_124828001.1, WP_175751469.1, WP_199568712.1, WP_175751057.1, WP_124828612.1, WP_124829341.1, WP_175750593.1, WP_175761491.1, WP_199568863.1, WP_124827842.1, WP_124826442.1, WP_124830392.1, WP_124829562.1, WP_124827093.1, WP_124827860.1, WP_199568501.1, WP_124829128.1, WP_124830212.1, WP_124830635.1, WP_098549683.1, WP_009691729.1, WP_096507240.1, WP_124828693.1, WP_011885413.1, WP_175750980.1, WP_124827823.1, WP_124828560.1, WP_175751709.1, WP_124830090.1, WP_124830091.1, WP_006758354.1, WP_124830326.1, WP_175750733.1, WP_175761261.1, WP_175751235.1, WP_096507415.1, WP_124827434.1, WP_098556944.1, WP_124830620.1, WP_124827076.1, WP_124827254.1, WP_124829538.1, WP_124829305.1, WP_124830076.1, WP_175770403.1, WP_124828270.1, WP_124828446.1, WP_124827349.1, WP_124827214.1, WP_124827932.1, WP_098549496.1, WP_124826973.1, WP_124826974.1, WP_124828615.1, WP_124829005.1, WP_124827277.1, WP_124827436.1, WP_124828438.1, WP_124829747.1, WP_124828976.1, WP_124829254.1, WP_124825346.1, WP_124827787.1, WP_124827805.1, WP_124828701.1, WP_124827359.1, WP_098549765.1, WP_124828614.1, WP_124827886.1, WP_124828797.1, WP_096502508.1, WP_124827267.1, WP_040143614.1, WP_175858454.1, WP_124828452.1, WP_175752341.1, WP_199568430.1, WP_124827491.1, WP_175750824.1, WP_124827299.1, WP_124827172.1, WP_175770168.1, WP_124826470.1, WP_199568565.1, WP_124830141.1, WP_124825315.1, WP_124827261.1, WP_175751717.1